E3R09 (sirno/niche_expansion_data), a genome-scale metabolic model of an organism or community that the file does not name: subsystems with one or two reactions
The model file names no subsystems; reactions are grouped by the subsystem or pathway that their identifiers have in BiGG, VMH, KEGG or MetaCyc, so a group may be only a fragment of its pathway.

Ubiquinone and other terpenoid-quinone biosynthesis
- 2-Oxoglutarate + H+ + Isochorismate → 2-Succinyl-6-hydroxy-2,4-cyclohexadiene-1-carboxylate + CO2 + Pyruvate in the cytosol. 2 succinyl 6 hydroxy 2 4 cyclohexadiene 1 carboxylate synthase (EC 2.2.1.9, 2.5.1.64, 4.1.1.71), encoded by SEED_fig_6666666_289261_peg_1943.

Benzoate degradation
- CoA + 3-Oxoadipyl-CoA → Acetyl-CoA + Succinyl-CoA in the cytosol. 3-oxoadipyl-CoA thiolase (EC 2.3.1.174), encoded by SEED_fig_6666666_289261_peg_2866.

Urea cycle and metabolism of amino groups
- 4-Aminobutanal + H2O + NADP+ → 4-Aminobutanoate + 2 H+ + NADPH in the cytosol. 4-Aminobutyraldehyde:NAD+ oxidoreductase (EC 1.2.1.3), encoded by SEED_fig_6666666_289261_peg_2535 or SEED_fig_6666666_289261_peg_7.

Aminosugars metabolism
- N-Acetyl-D-glucosamine 6-phosphate ⇌ N-Acetyl-D-glucosamine 1-phosphate in the cytosol. Phosphoacetylglucosamine mutase (EC 5.4.2.3), no gene assigned.

Propanoate metabolism
- ATP + CoA + Propionate (n-C3:0) → AMP + Propanoyl-CoA + Diphosphate in the cytosol. Acetyl-CoA synthase (propionate) (EC 6.2.1.17), encoded by SEED_fig_6666666_289261_peg_2525.
- ATP + Bicarbonate + Propanoyl-CoA → ADP + H+ + (S)-Methylmalonyl-CoA + Phosphate in the cytosol. Propionyl-CoA carboxylase (EC 6.4.1.3), encoded by SEED_fig_6666666_289261_peg_2003 or SEED_fig_6666666_289261_peg_2140 or SEED_fig_6666666_289261_peg_2141 or SEED_fig_6666666_289261_peg_630.

Alternate Carbon, Butanediol Metabolism
- CoA + NAD+ + R Acetoin → Acetaldehyde + Acetyl-CoA + H+ + NADH in the cytosol. Acetoin dehydrogenase, encoded by SEED_fig_6666666_289261_peg_301.

Nucleotides
- DAMP + DATP ⇌ 2 DADP in the cytosol. Adenylate kinase (d form), encoded by SEED_fig_6666666_289261_peg_773.
- ATP + H+ + Sulfate → Adenosine 5'-phosphosulfate + Diphosphate in the cytosol. Sulfate adenylyltransferase (EC 2.7.7.4), encoded by SEED_fig_6666666_289261_peg_318 and SEED_fig_6666666_289261_peg_319.

Coenzymes and prosthetic groups
- 5-amino-1-(5-phospho-D-ribosyl)imidazole + H2O → 4-Amino-5-hydroxymethyl-2-methylpyrimidine + Glycolaldehyde + 0.5 O2 + Phosphate in the cytosol. 4 amino 5 hydroxymethyl 2 methylpyrimidine synthetase, no gene assigned.

IMP Biosynthesis
- 5-amino-1-(5-phospho-D-ribosyl)imidazole + CO2 ⇌ 5-amino-1-(5-phospho-D-ribosyl)imidazole-4-carboxylate + H+ in the cytosol. Phosphoribosylaminoimidazole carboxylase (EC 4.1.1.21), encoded by SEED_fig_6666666_289261_peg_775 or (SEED_fig_6666666_289261_peg_774 and SEED_fig_6666666_289261_peg_775).

Glycerolipid metabolism
- D-Glyceraldehyde + H+ + NADPH → Glycerol + NADP+ in the cytosol. Alcohol dehydrogenase  glycerol  NADP (EC 1.1.1.72), encoded by SEED_fig_6666666_289261_peg_3178 or SEED_fig_6666666_289261_peg_594.
- D-Glyceraldehyde + H2O + NAD+ → (R)-Glycerate + 2 H+ + NADH in the cytosol. D-Glyceraldehyde dehydrogenase (EC 1.2.1.3), encoded by SEED_fig_6666666_289261_peg_2535 or SEED_fig_6666666_289261_peg_3318 or SEED_fig_6666666_289261_peg_7.

Redox Metabolism
- Formaldehyde + H2O + NAD+ → Formate + 2 H+ + NADH in the cytosol. Aldehyde dehydrogenase  formaldehyde  NAD (EC 1.2.1.46), encoded by SEED_fig_6666666_289261_peg_3318.

Tryptophan metabolism
- H2O + NAD+ + Indole 3 acetaldehyde → 2 H+ + NADH + Indole 3 acetate in the cytosol. Aldehyde dehydrogenase (indole-3-acetaldehyde, NAD) (EC 1.2.1.3), encoded by SEED_fig_6666666_289261_peg_3318.

Sulfur metabolism
- Aminoacetaldehyde + H2O + NAD+ → Glycine + 2 H+ + NADH in the cytosol. Aminoacetaldehyde oxidation, encoded by SEED_fig_6666666_289261_peg_2535 or SEED_fig_6666666_289261_peg_7.
- 5 H+ + 3 NADPH + Sulfite → 3 H2O + Hydrogen sulfide + 3 NADP+ in the cytosol. Sulfite reductase (NADPH2) (EC 1.8.1.2), encoded by SEED_fig_6666666_289261_peg_2100 and SEED_fig_6666666_289261_peg_2811.

Starch metabolism
- 499 H2O + Starch n=1200 repeat units (300 repeat units amylose, 900 repeat units amylopectin, corresponds to potatoe starch) → 100 D-Glucose + 100 Maltose + 300 Maltotriose in the extracellular space. Starch hydrolysis by alpha-1,4-amylase and alpha-1,6 pullulanase, encoded by SEED_fig_6666666_289261_peg_499.
- 199 H2O + Amylose (n=300 repeat units, alpha-1,4-glc) → 100 D-Glucose + 100 Maltose in the extracellular space. Amylose hydrolysis by alpha-1,4-amylase, encoded by SEED_fig_6666666_289261_peg_499.

Phenylalanine, tyrosine and tryptophan biosynthesis
- Chorismate + Ammonium → Anthranilate + H+ + H2O + Pyruvate in the cytosol. Anthranilate synthase 2 (EC 4.1.3.27), encoded by SEED_fig_6666666_289261_peg_69 and SEED_fig_6666666_289261_peg_70.

Transport, ABC system
- ATP [cytosol] + H2O [cytosol] + Choline sulfate [periplasm] → ADP [cytosol] + H+ [cytosol] + Phosphate [cytosol] + Choline sulfate [cytosol]. Choline sulfate ABC transporter, no gene assigned.

Alternate Carbon and Nitrogen source, Amines and Polyamines Metabolism
- H2O + Choline sulfate → Choline + H+ + Sulfate in the cytosol. CHOLINE-SULFATASE-RXN (EC 3.1.6.6), encoded by SEED_fig_6666666_289261_peg_390.

cyanophycin metabolism
- 2 H2O + Cyanophycin (multi-Larginyl-poli [L--aspartic acid]) polimer (n+2) → L-Arginine + L-Aspartate + Cyanophycin (multi-Larginyl-poli [L--aspartic acid]) polimer (n) in the cytosol. Cyanophycinase, encoded by SEED_fig_6666666_289261_peg_3313.
- L-Arginine + L-Aspartate + 2 ATP + Cyanophycin (multi-Larginyl-poli [L--aspartic acid]) polimer (n) → 2 ADP + 2 H+ + 2 Phosphate + Cyanophycin (multi-Larginyl-poli [L--aspartic acid]) polimer (n+2) in the cytosol. Cyanophycin sinthetase, encoded by SEED_fig_6666666_289261_peg_3314.

Purine metabolism
- ATP + Deoxyadenosine → ADP + DAMP + H+ in the cytosol. Deoxyadenosine kinase (EC 2.7.1.76), encoded by SEED_fig_6666666_289261_peg_2785.
- ATP + Deoxyguanosine → ADP + DGMP + H+ in the cytosol. Deoxyguanosine kinase (EC 2.7.1.113, 2.7.1.145, 2.7.1.74), encoded by SEED_fig_6666666_289261_peg_2737.

Other Amino Acid Metabolism
- D-Alanine + H2O + O2 → Hydrogen peroxide + Ammonium + Pyruvate in the cytosol. D amino acid oxidase (EC 1.4.3.3), encoded by SEED_fig_6666666_289261_peg_158.

Lysine biosynthesis
- 2,3-Dihydrodipicolinate + H+ + NADH ⇌ NAD+ + 2,3,4,5-Tetrahydrodipicolinate in the cytosol. Dihydrodipicolinate reductase (NADH) reversible (EC 1.3.1.26), encoded by SEED_fig_6666666_289261_peg_1113.

Folate biosynthesis
- Dihydroneopterin → Glycolaldehyde + 2 Amino 4 hydroxy 6 hydroxymethyl 7 8 dihydropteridine in the cytosol. Dihydroneopterin aldolase, encoded by SEED_fig_6666666_289261_peg_1510.
- 4-Aminobenzoate + 2 Amino 4 hydroxy 6 hydroxymethyl 7 8 dihydropteridine → Dihydropteroate + H2O in the cytosol. Dihydropteroate synthase, encoded by SEED_fig_6666666_289261_peg_133.

UTP/CTP de novo Synthesis
- (S)-Dihydroorotate + Menaquinone 6 ⇌ Orotate + Menaquinol 6 in the cytosol. DHORD3 (EC 1.3.3.1), encoded by SEED_fig_6666666_289261_peg_2110.

Phenylacetyl-CoA pathway
- CoA + 2 H2O + 1,2-Dihydroxy-1,2-dihydrophenylacetyl-CoA → (3S)-3-Hydroxyadipyl-CoA + Acetyl-CoA + H+ + H2 in the cytosol. 1,2-Dihydroxy-1,2-dihydrophenylacetyl-CoA Hydratase/Isomerase/Ketothiolase complex, encoded by SEED_fig_6666666_289261_peg_2860 and SEED_fig_6666666_289261_peg_2866 and SEED_fig_6666666_289261_peg_2867.

Riboflavin metabolism
- GTP + 3 H2O → Formate + 2 H+ + Diphosphate + 2 5 Diamino 6 hydroxy 4 5 phosphoribosylamino pyrimidine in the cytosol. GTP cyclohydrolase II, encoded by SEED_fig_6666666_289261_peg_1334.
- H+ + H2O + 2 5 Diamino 6 hydroxy 4 5 phosphoribosylamino pyrimidine → 5-Amino-6-(5'-phosphoribosylamino)uracil + Ammonium in the cytosol. Diaminohydroxyphosphoribosylaminopyrimidine deaminase, encoded by SEED_fig_6666666_289261_peg_2233.

Tetrahydrobiopterin
- H+ + NADH + 6,7-Dihydrobiopterin → NAD+ + Tetrahydrobiopterin in the cytosol. 6,7-dihydropteridine reductase (EC 1.5.1.34), encoded by SEED_fig_6666666_289261_peg_634.

Polyprenyl Metabolism
- Farnesyl diphosphate + 7 Isopentenyl diphosphate → 7 Diphosphate + All trans Decaprenyl diphosphate in the cytosol. Decaprenyl synthase (EC 2.5.1.91), encoded by SEED_fig_6666666_289261_peg_2726.
- Isopentenyl diphosphate + All trans Decaprenyl diphosphate → Diphosphate + Undecaprenyl diphosphate in the cytosol. Undecaprenyl-diphosphate synthase, encoded by SEED_fig_6666666_289261_peg_2726.

Phosphate and sulfur
- O2 + Flavin mononucleotide reduced + Hexanesulfonate → FMN + H+ + H2O + Sulfite + Hexanal in the cytosol. FMN dependent monooxygenase  hexanesulfonate, no gene assigned.

Membrane bioenergetics
- FMN + H+ + NADPH → NADP+ + Flavin mononucleotide reduced in the cytosol. FMN reductase  NADPH dependent, no gene assigned.

One carbon pool by folate
- 5,6,7,8-Tetrahydrofolate + S Aminomethyldihydrolipoylprotein → 5,10-Methylenetetrahydrofolate + Ammonium + Dihydrolipolprotein in the cytosol. Glycine cleavage complex (EC 2.1.2.10), encoded by SEED_fig_6666666_289261_peg_2930 or (SEED_fig_6666666_289261_peg_2930 and SEED_fig_6666666_289261_peg_3356).

Galactose metabolism
- H2O + Tryptophanyl-beta-D-glucuronide → D-Glucuronate + H+ + L-Tryptophan in the cytosol. Beta-glucuronidase (tryptophanyl), encoded by SEED_fig_6666666_289261_peg_392.
- L-Tryptophan + UDP-D-glucuronate ⇌ UDP + Tryptophanyl-beta-D-glucuronide in the cytosol. Glucuronosyltransferase (tryptophanyl), no gene assigned.

Glucan Metabolism
- 3 H2O + Beta-1,3/1,4-glucan (Barley, n=4, Glc beta1->3,4 Glc) → 4 D-Glucose in the cytosol. Glucan hydrolysis by beta-1,4- and beta-1,3 glucosidase, encoded by SEED_fig_6666666_289261_peg_2761.
- 5 H2O + Beta-1,3/1,4-glucan (Barley, n=6, Glc beta1->3,4 Glc) → 6 D-Glucose in the cytosol. Glucan hydrolysis by beta-1,4- and beta-1,3 glucosidase, encoded by SEED_fig_6666666_289261_peg_2761.

Glyoxylate Metabolism
- 2 Glyoxylate + H+ → 2-Hydroxy-3-oxopropanoate + CO2 in the cytosol. Glyoxalate carboligase (EC 4.1.1.47), encoded by SEED_fig_6666666_289261_peg_405.

Glycogen Metabolism
- 1124 H2O + Glycogen (n=1500 repeat units) (glc alpha 1,4/6 glc) → 750 D-Glucose + 375 Maltose in the extracellular space. Glycogen hydrolysis by samylases, encoded by SEED_fig_6666666_289261_peg_499.

Glutathione metabolism
- 2 Reduced glutathione + Hydrogen peroxide → Oxidized glutathione + 2 H2O in the cytosol. Glutathione peridoxase (EC 1.11.1.9), encoded by SEED_fig_6666666_289261_peg_1053.

Terpenoid backbone biosynthesis
- Hydroxymethylglutaryl CoA C27H39N7O20P3S → Acetoacetate + Acetyl-CoA in the cytosol. Hydroxymethylglutaryl-CoA lyase (EC 4.1.3.4), encoded by SEED_fig_6666666_289261_peg_2107.

Fatty acid elongation
- Acetyl-CoA + 20 H+ + 7 Malonyl-CoA + 14 NADPH → 7 CO2 + 8 CoA + 6 H2O + Hexadecanoate (n-C16:0) + 14 NADP+ in the cytosol. B-ketoacyl synthetase (palmitate, n-C16:0) (EC 2.3.1.85), encoded by (SEED_fig_6666666_289261_peg_1360 and SEED_fig_6666666_289261_peg_786) or (SEED_fig_6666666_289261_peg_1360 and SEED_fig_6666666_289261_peg_2601 and SEED_fig_6666666_289261_peg_2779).

Channel-type facilitator
- Potassium [cytosol] + H+ [extracellular space] → H+ [cytosol] + Potassium [extracellular space]. Potassium transport out via proton antiport, encoded by SEED_fig_6666666_289261_peg_333 or SEED_fig_6666666_289261_peg_334 or SEED_fig_6666666_289261_peg_335 or SEED_fig_6666666_289261_peg_336 or SEED_fig_6666666_289261_peg_339.

Anaplerotic Pathway
- Menaquinol 8 + 2 Pyruvate + Dihydrolipoyl carrier protein LarG ⇌ 2 D-Lactate + Menaquinone 8 + Lipoyl carrier protein LarG in the cytosol. Lactate dehydrogenase, no gene assigned.

Respiratory chain
- D-Lactate + Menaquinone 6 → Pyruvate + Menaquinol 6 in the cytosol. LDH D1, encoded by SEED_fig_6666666_289261_peg_2938.

Laminarine Metabolism
- 14 H2O + Laminarin (n=30 repeat units, beta -1,3 glc) → 15 Laminaribiose in the extracellular space. Laminarinase (extracellular), encoded by SEED_fig_6666666_289261_peg_2761.

Fructose and mannose metabolism
- GTP + H+ + D-Mannose 1-phosphate → GDP-D-mannose + Diphosphate in the cytosol. Mannose 1 phosphate guanylyltransferase (EC 2.7.7.13), encoded by SEED_fig_6666666_289261_peg_2659.

1 2 Propanediol Catabolism
- CoA + NAD+ + Propanal ⇌ H+ + NADH + Propanoyl-CoA in the cytosol. Methylmalonate-semialdehyde dehydrogenase (propanol) (EC 1.2.1.87), no gene assigned.

Starch and sucrose metabolism
- Maltose + Phosphate → D-Glucose + Beta D Glucose 1 phosphate in the cytosol. Maltose phosphorylase (EC 2.4.1.8), encoded by SEED_fig_6666666_289261_peg_500.

Oxidoreduction of electron transfer metabolites
- 4.5 H+ [cytosol] + NADH [cytosol] + Ubiquinone-8 [cytosol] → NAD+ [cytosol] + Ubiquinol-8 [cytosol] + 3.5 H+ [extracellular space]. NADH dehydrogenase (ubiquinone-8 & 3.5 protons) (EC 1.6.5.3), encoded by SEED_fig_6666666_289261_peg_3038 and SEED_fig_6666666_289261_peg_333.

Other
- H+ + Ammonia ⇌ Ammonium in the cytosol. Ammomnium proton dissociation, spontaneous (no gene).

Biomass and maintenance functions
- ATP + H2O → ADP + H+ + Phosphate in the cytosol. Nucleoside-triphosphatase (ATP) (EC 3.6.4.9), encoded by SEED_fig_6666666_289261_peg_1956 or SEED_fig_6666666_289261_peg_2824 or SEED_fig_6666666_289261_peg_3698.
- ATP + H2O → ADP + H+ + Phosphate in the cytosol. ATP maintenance requirement (EC 3.6.1.15, 3.6.1.3, 3.6.1.5), spontaneous (no gene).

Nitrite metabolism
- Nitrate + Reduced thioredoxin → H2O + Nitrite + Oxidized thioredoxin in the cytosol. NTRARz, encoded by SEED_fig_6666666_289261_peg_846.

ORN transport
- ATP [cytosol] + H2O [cytosol] + Ornithine [extracellular space] → ADP [cytosol] + H+ [cytosol] + Ornithine [cytosol] + Phosphate [cytosol]. Ornithine transport via ABC system (EC 3.6.3.21), encoded by SEED_fig_6666666_289261_peg_1276 or SEED_fig_6666666_289261_peg_792.

Gluconeogenesis
- H+ + Pyruvate + Lipoamide → CO2 + S-Acetyldihydrolipoamide in the cytosol. Pyruvate dehydrogenase (lipoamide) (EC 1.2.4.1), encoded by SEED_fig_6666666_289261_peg_3436 or SEED_fig_6666666_289261_peg_946.
- CoA + S-Acetyldihydrolipoamide ⇌ Acetyl-CoA + Dihydrolipoamide in the cytosol. Pyruvate dehydrogenase (dihydrolipoamide) reversible (EC 2.3.1.12), no gene assigned.

Phenylalanine metabolism
- H2 + O2 + Phenylacetyl-CoA → 1,2-Dihydroxy-1,2-dihydrophenylacetyl-CoA in the cytosol. Phenylacetyl-CoA oxygenase/reductase, encoded by (SEED_fig_6666666_289261_peg_2855 and SEED_fig_6666666_289261_peg_2857 and SEED_fig_6666666_289261_peg_2858) or (SEED_fig_6666666_289261_peg_2681 and SEED_fig_6666666_289261_peg_3249 and SEED_fig_6666666_289261_peg_763 and SEED_fig_6666666_289261_peg_764) or (SEED_fig_6666666_289261_peg_2855 and SEED_fig_6666666_289261_peg_2856 and SEED_fig_6666666_289261_peg_2857 and SEED_fig_6666666_289261_peg_2858) or (SEED_fig_6666666_289261_peg_2855 and SEED_fig_6666666_289261_peg_2856 and SEED_fig_6666666_289261_peg_2857 and SEED_fig_6666666_289261_peg_2859).

Homogentisate Pathway
- O2 + L-Phenylalanine + Tetrahydrobiopterin → H2O + L-Tyrosine + 6,7-Dihydrobiopterin in the cytosol. L-Phenylalanine,tetrahydrobiopterin:oxygen oxidoreductase (4-hydroxylating) Phenylalanine, tyrosine and tryptophan biosynthesis EC:1.14.16.1, no gene assigned.

Respiration
- ATP + Diphosphate → ADP + Inorganic triphosphate in the cytosol. Polyphosphate kinase, encoded by SEED_fig_6666666_289261_peg_2689 or SEED_fig_6666666_289261_peg_922.
- ATP + Phosphate → ADP + Diphosphate in the cytosol. Polyphosphate kinase, encoded by SEED_fig_6666666_289261_peg_2689 or SEED_fig_6666666_289261_peg_922.

Vitamin B6 metabolism
- O2 + Pyridoxine → Hydrogen peroxide + Pyridoxal in the cytosol. Pyridoxine oxidase (EC 1.4.3.5), encoded by SEED_fig_6666666_289261_peg_2087 or SEED_fig_6666666_289261_peg_929.

Pyridoxine Metabolism
- 2 Hydrogen peroxide + Pyridoxamine → 2 H2O + Ammonium + 0.5 O2 + Pyridoxal in the cytosol. Pyridoxal oxidase (EC 1.4.3.5), encoded by SEED_fig_6666666_289261_peg_929.

Glycogen and sucrose metabolism
- D-Fructose 6-phosphate + UDPglucose → H+ + Sucrose 6-phosphate + UDP in the cytosol. Sucrose phosphate synthase (EC 2.4.1.14), encoded by SEED_fig_6666666_289261_peg_3616.

SUCC transport
- ATP [cytosol] + H2O [cytosol] + Succinate [extracellular space] → ADP [cytosol] + H+ [cytosol] + Phosphate [cytosol] + Succinate [cytosol]. Succinate transport via ABC system, encoded by SEED_fig_6666666_289261_peg_1429.

Lipopolysaccharide biosynthesis
- DTDP-L-rhamnose + NADP+ ⇌ DTDP-4-dehydro-6-deoxy-L-mannose + H+ + NADPH in the cytosol. DTDP-4-dehydrorhamnose reductase (EC 1.1.1.133), encoded by SEED_fig_6666666_289261_peg_1537.

Cofactor and Prosthetic Group Metabolism
- Hydrogen peroxide + Reduced thioredoxin → 2 H2O + Oxidized thioredoxin in the cytosol. Hydrogen peroxide reductase (thioredoxin) (EC 1.11.1.16), encoded by SEED_fig_6666666_289261_peg_1250 or SEED_fig_6666666_289261_peg_845 or (SEED_fig_6666666_289261_peg_1250 and SEED_fig_6666666_289261_peg_3332) or (SEED_fig_6666666_289261_peg_1250 and SEED_fig_6666666_289261_peg_559).